Nitrogen metabolism in Escherichia coli KTE41
Subsystem of AGORA2 Escherichia coli KTE41, a genome-scale metabolic model of Escherichia coli KTE41, version 2.01. It holds 6 reactions and 3 genes.

- Cyanate + Water => Carbamate in the cytosol. carbamate hydro-lyase (EC 4.2.1.104), encoded by WGC_RS18500.
- Carbamate + 2 proton <=> Carbon dioxide + Ammonium in the cytosol. carbamate hydro-lyase (EC 4.2.1.104), encoded by WGC_RS18500.
- Cyanate + proton + Bicarbonate <=> Carbamate + Carbon dioxide in the cytosol. Cyanate C-N-lyase, encoded by WGC_RS18500.
- Nicotinamide adenine dinucleotide - reduced + 2 Nitric oxide + 2 O2 => proton + Nicotinamide adenine dinucleotide + 2 Nitrate in the cytosol. nitric oxide dioxygenase (EC 1.14.12.17), encoded by 1169358.3.3309_88.peg.
- Nicotinamide adenine dinucleotide phosphate - reduced + 2 Nitric oxide + 2 O2 => proton + Nicotinamide adenine dinucleotide phosphate + 2 Nitrate in the cytosol. nitric oxide dioxygenase (EC 1.14.12.17), encoded by 1169358.3.3309_88.peg.
- Water + 2 proton + (-)-Ureidoglycolate => Carbon dioxide + glyoxylate + 2 Ammonium in the cytosol. Ureidoglycolate hydrolase (EC 3.5.3.19), encoded by WGC_RS17755.

Genes: WGC_RS18500, 1169358.3.3309_88.peg, WGC_RS17755